486.156 (emmamglass/ProbioticsAndWomensHealth): Fatty acid biosynthesis
Organism: Neisseria lactamica
40 reactions and 20 genes.
The model file names no subsystems; reactions are grouped by the subsystem or pathway that their identifiers have in BiGG, VMH, KEGG or MetaCyc, so a group may be only a fragment of its pathway.
Gene identifiers with a prefix, such as nla:NLA_9770, appear to be sequence matches in KEGG and can belong to other species.

reaction | equation | compartment | EC | gene rule | PMID
rxn38011_c: ACCOACr | ATP + Acetyl-CoA + H2CO3 → Malonyl-CoA + ADP + Phosphate + H+ | cytosol | 6.4.1.2 | nla:NLA_9770 or nla:NLA_15630 or nla:NLA_18040 or nmm:NMBM01240149_0327 | -
rxn30156_c: FabD | H+ + Malonyl-CoA + ACP ⇌ CoA + Malonyl-acyl-carrierprotein- | cytosol | 2.3.1.39, 2.3.1.85, 2.3.1.86 | nma:NMA0536 | -
rxn38482_c: 3-oxo-hexanoyl-[acyl-carrier protein] synthase | Butyryl-ACP + Malonyl-acyl-carrierprotein- ⇌ 3-Oxohexanoyl-[acp] + CO2 + ACP | cytosol | 2.3.1.179, 2.3.1.180, 2.3.1.41 | mum:FCL38_13010 or aok:A3BBH6_12050 or nla:NLA_5690 or nla:NLA_1840 or dvn:HQ394_00695 or nla:NLA_5780 | -
rxn38484_c: 3-Hydroxyhexanoyl-[Acyl-Carrier Protein] Reductase | D-3-Hydroxyhexanoyl-[acp] + NADP ⇌ NADPH + 3-Oxohexanoyl-[acp] | cytosol | 1.1.1.100, 2.3.1.85, 2.3.1.86 | bagr:BA6348_04195 or nla:NLA_5790 or nla:NLA_18670 | -
rxn31276_c: 3-oxoacyl-[acyl-carrier-protein] synthase | Myristoyl-ACP + Malonyl-acyl-carrierprotein- ⇌ 3-oxohexadecanoyl-acp + CO2 + ACP | cytosol | 2.3.1.179, 2.3.1.180, 2.3.1.41 | mum:FCL38_13010 or aok:A3BBH6_12050 or nla:NLA_5690 or nla:NLA_1840 or dvn:HQ394_00695 or nla:NLA_5780 | -
rxn31257_c: (3R)-3-Hydroxypalmitoyl-[acyl-carrier-protein]:NADP+ oxidoreductase | R-3-hydroxypalmitoyl-acyl-carrierprotein- + NADP + 2 H+ ⇌ NADPH + 3-oxohexadecanoyl-acp | cytosol | 1.1.1.100, 2.3.1.85, 2.3.1.86 | bagr:BA6348_04195 or nla:NLA_5790 or nla:NLA_18670 | -
rxn38486_c: 3-oxo-decanoyl-[acyl-carrier protein] synthase | Octanoyl-ACP + Malonyl-acyl-carrierprotein- ⇌ 3-oxodecanoyl-acp + CO2 + ACP | cytosol | 2.3.1.179, 2.3.1.180, 2.3.1.41 | mum:FCL38_13010 or aok:A3BBH6_12050 or nla:NLA_5690 or nla:NLA_1840 or dvn:HQ394_00695 or nla:NLA_5780 | -
rxn31255_c: (3R)-3-Hydroxydecanoyl-[acyl-carrier-protein]:NADP+ oxidoreductase | (R)-3-Hydroxydecanoyl-[acyl-carrier protein] + NADP ⇌ NADPH + H+ + 3-oxodecanoyl-acp | cytosol | 1.1.1.100, 2.3.1.85, 2.3.1.86 | bagr:BA6348_04195 or nla:NLA_5790 or nla:NLA_18670 | -
rxn38490_c: Beta-Ketoacyl-Acp Synthetase | Dodecanoyl-ACP + Malonyl-acyl-carrierprotein- ⇌ 3-oxotetradecanoyl-acp + CO2 + ACP | cytosol | 2.3.1.179, 2.3.1.180, 2.3.1.41 | mum:FCL38_13010 or aok:A3BBH6_12050 or nla:NLA_5690 or nla:NLA_1840 or dvn:HQ394_00695 or nla:NLA_5780 | -
rxn38492_c: 3-Oxo-Meristoyl-[Acyl-Carrier Protein] Reductase | NADP + HMA ⇌ NADPH + 3-oxotetradecanoyl-acp | cytosol | 1.1.1.100, 2.3.1.85, 2.3.1.86 | bagr:BA6348_04195 or nla:NLA_5790 or nla:NLA_18670 | -
rxn38485_c: 3-oxo-octanoyl-[acyl-carrier protein] synthase | Hexanoyl-ACP + H+ + Malonyl-acyl-carrierprotein- ⇌ 3-oxooctanoyl-acp + CO2 + ACP | cytosol | 2.3.1.179, 2.3.1.180, 2.3.1.41 | mum:FCL38_13010 or aok:A3BBH6_12050 or nla:NLA_5690 or nla:NLA_1840 or dvn:HQ394_00695 or nla:NLA_5780 | -
rxn31256_c: (3R)-3-Hydroxyoctanoyl-[acyl-carrier-protein]:NADP+ oxidoreductase | (R)-3-Hydroxyoctanoyl-[acyl-carrier protein] + NADP ⇌ NADPH + H+ + 3-oxooctanoyl-acp | cytosol | 1.1.1.100, 2.3.1.85, 2.3.1.86 | bagr:BA6348_04195 or nla:NLA_5790 or nla:NLA_18670 | -
rxn37965_c: Acetoacetyl-[Acyl-Carrier Protein] Synthase | Acetyl-ACP + Malonyl-acyl-carrierprotein- ⇌ Acetoacetyl-ACP + CO2 + ACP | cytosol | 2.3.1.179, 2.3.1.180, 2.3.1.41 | mum:FCL38_13010 or aok:A3BBH6_12050 or nla:NLA_5690 or nla:NLA_1840 or dvn:HQ394_00695 or nla:NLA_5780 | -
rxn31254_c: (3R)-3-Hydroxybutanoyl-[acyl-carrier protein]:NADP+ oxidoreductase | (R)-3-Hydroxybutanoyl-[acyl-carrier protein] + NADP ⇌ NADPH + Acetoacetyl-ACP | cytosol | 1.1.1.100, 2.3.1.85, 2.3.1.86 | bagr:BA6348_04195 or nla:NLA_5790 or nla:NLA_18670 | -
rxn38487_c: 3-oxo-dodecanoyl-[acyl-carrier protein] synthase | Decanoyl-ACP + Malonyl-acyl-carrierprotein- ⇌ 3-oxododecanoyl-acp + CO2 + ACP | cytosol | 2.3.1.179, 2.3.1.180, 2.3.1.41 | mum:FCL38_13010 or aok:A3BBH6_12050 or nla:NLA_5690 or nla:NLA_1840 or dvn:HQ394_00695 or nla:NLA_5780 | -
rxn38489_c: 3-Oxo-Dodecanoyl-[Acyl-Carrier Protein] Reductase | D-3-Hydroxydodecanoyl-[acp] + NADP ⇌ NADPH + 3-oxododecanoyl-acp | cytosol | 1.1.1.100, 2.3.1.85, 2.3.1.86 | bagr:BA6348_04195 or nla:NLA_5790 or nla:NLA_18670 | -
rxn30096_c: 3-Oxoacyl-[Acyl-Carrier-Protein] Synthase Homolog | hexadecanoyl-acp + H+ + Malonyl-acyl-carrierprotein- ⇌ 3-Oxostearoyl-[acp] + CO2 + ACP | cytosol | 2.3.1.-, 2.3.1.179, 2.3.1.41 | mum:FCL38_13010 or aok:A3BBH6_12050 or nla:NLA_5690 or nla:NLA_1840 or dvn:HQ394_00695 or nla:NLA_5780 | -
rxn05349_c: acetyl-CoA:[acyl-carrier-protein] S-acetyltransferase | Acetyl-CoA + ACP ⇌ CoA + Acetyl-ACP | cytosol | 2.3.1.179, 2.3.1.180, 2.3.1.38 | - | -
rxn37337_c: Acyl-Coenzyme A Ligase | Palmitate + ATP + CoA → PPi + AMP + H+ + Palmitoyl-CoA | cytosol | 6.2.1.3 | ngo:NGO0530 or bgm:CAL15_20670 or nla:NLA_7280 | -
rxn31323_c: Fatty-Acid Synthase | (R)-3-Hydroxyoctanoyl-[acyl-carrier protein] ⇌ (2E)-Octenoyl-[acp] + H2O | cytosol | 2.3.1.85, 2.3.1.86, 4.2.1.58 | dtx:ATSB10_15310 or nla:NLA_1270 | -
rxn34718_c: Enoyl-[Acyl-Carrier-Protein] Reductase (Nadph) (N-C8:0) | NADPH + H+ + (2E)-Octenoyl-[acp] ⇌ NADP + Octanoyl-ACP | cytosol | 1.3.1.10, 1.3.1.39, 2.3.1.85 | nme:NMB0336 | -
rxn25746_c: Trans Oct-2-Enoyl-[Acp] Reductase | NAD + Octanoyl-ACP ⇌ NADH + H+ + (2E)-Octenoyl-[acp] | cytosol | 1.3.1.9, 2.3.1.86 | nme:NMB0336 | -
rxn31322_c: Fatty-Acid Synthase | D-3-Hydroxyhexanoyl-[acp] ⇌ (2E)-Hexenoyl-[acp] + H2O | cytosol | 2.3.1.85, 2.3.1.86, 4.2.1.58 | dtx:ATSB10_15310 or nla:NLA_1270 | -
rxn34717_c: Enoyl-[Acyl-Carrier-Protein] Reductase (Nadph) (N-C6:0) | NADPH + H+ + (2E)-Hexenoyl-[acp] ⇌ NADP + Hexanoyl-ACP | cytosol | 1.3.1.10, 1.3.1.39, 2.3.1.85 | nme:NMB0336 | -
rxn25745_c: Trans Hex-2-Enoyl-[Acp]-Reductase | NAD + Hexanoyl-ACP ⇌ NADH + H+ + (2E)-Hexenoyl-[acp] | cytosol | 1.3.1.9, 2.3.1.86 | nme:NMB0336 | -
rxn31324_c: Fatty-Acid Synthase | (R)-3-Hydroxydecanoyl-[acyl-carrier protein] ⇌ (2E)-Decenoyl-[acp] + H2O + H+ | cytosol | 2.3.1.85, 2.3.1.86, 4.2.1.58 | dtx:ATSB10_15310 or nla:NLA_1270 | -
rxn31272_c: 2enoyl-acp reductase (c10:0) | NAD + Decanoyl-ACP ⇌ NADH + 2 H+ + (2E)-Decenoyl-[acp] | cytosol | 1.3.1.9, 2.3.1.86 | nme:NMB0336 | -
rxn34709_c: Enoyl-[Acyl-Carrier-Protein] Reductase (Nadph) (N-C10:0) | NADPH + 2 H+ + (2E)-Decenoyl-[acp] ⇌ NADP + Decanoyl-ACP | cytosol | 1.3.1.10, 2.3.1.85 | nme:NMB0336 | -
rxn31321_c: Crotonoyl-[Acyl-Carrier-Protein] Hydratase | (R)-3-Hydroxybutanoyl-[acyl-carrier protein] ⇌ But-2-enoyl-[acyl-carrier protein] + H2O | cytosol | 4.2.1.58 | dtx:ATSB10_15310 or nla:NLA_1270 | -
rxn31253_c: 2enoyl-acp reductase (c4:0) | NAD + Butyryl-ACP ⇌ NADH + 2 H+ + But-2-enoyl-[acyl-carrier protein] | cytosol | 1.3.1.9, 2.3.1.86 | nme:NMB0336 | -
rxn34716_c: Enoyl-[Acyl-Carrier-Protein] Reductase (Nadph) (N-C4:0) | NADPH + 2 H+ + But-2-enoyl-[acyl-carrier protein] ⇌ NADP + Butyryl-ACP | cytosol | 1.3.1.10 | nme:NMB0336 | -
rxn31325_c: Fatty-Acid Synthase | D-3-Hydroxydodecanoyl-[acp] ⇌ (2E)-Dodecenoyl-[acp] + H2O | cytosol | 2.3.1.85, 2.3.1.86, 4.2.1.58 | dtx:ATSB10_15310 or nla:NLA_1270 | -
rxn25749_c: Trans Dodec-2-Enoyl-[Acp] Reductase | NAD + Dodecanoyl-ACP ⇌ NADH + 2 H+ + (2E)-Dodecenoyl-[acp] | cytosol | 1.3.1.9, 2.3.1.86 | nme:NMB0336 | -
rxn34710_c: Enoyl-[Acyl-Carrier-Protein] Reductase (Nadph) (N-C12:0) | NADPH + 2 H+ + (2E)-Dodecenoyl-[acp] ⇌ NADP + Dodecanoyl-ACP | cytosol | 1.3.1.10, 1.3.1.39, 2.3.1.85 | nme:NMB0336 | -
rxn31326_c: Fatty-Acid Synthase | HMA ⇌ (2E)-Tetradecenoyl-[acp] + H2O | cytosol | 2.3.1.85, 2.3.1.86, 4.2.1.59 | dtx:ATSB10_15310 or nla:NLA_1270 | -
rxn31275_c: C-acyltransferase(decarboxylating, oxoacyl- and enoyl-reducing) | NAD + Myristoyl-ACP ⇌ NADH + 2 H+ + (2E)-Tetradecenoyl-[acp] | cytosol | 1.3.1.9, 2.3.1.86 | nme:NMB0336 | -
rxn30116_c: C-acyltransferase(decarboxylating, oxoacyl- and enoyl-reducing and | NADP + Myristoyl-ACP ⇌ NADPH + 2 H+ + (2E)-Tetradecenoyl-[acp] | cytosol | 1.3.1.10, 2.3.1.85 | nme:NMB0336 | -
rxn31327_c: Fatty-Acid Synthase | 2 H+ + R-3-hydroxypalmitoyl-acyl-carrierprotein- ⇌ (2E)-Hexadecenoyl-[acp] + H2O | cytosol | 2.3.1.85, 2.3.1.86, 4.2.1.61 | dtx:ATSB10_15310 or nla:NLA_1270 | -
rxn31887_c: Hexadecanoyl-[Acyl-Carrier Protein:Malonyl-Coa | NADPH + H+ + (2E)-Hexadecenoyl-[acp] ⇌ NADP + hexadecanoyl-acp | cytosol | 1.3.1.10, 2.3.1.85 | nme:NMB0336 | -
rxn31277_c: 2enoyl-acp reductase (c16:0) | NAD + hexadecanoyl-acp ⇌ NADH + H+ + (2E)-Hexadecenoyl-[acp] | cytosol | 1.3.1.9, 2.3.1.86 | nme:NMB0336 | -